One subsystem of SRR9205686.asm1 (Gibbons-Lab/2021_microbiome_course_data), a genome-scale metabolic model of an organism or community that the file does not name: 4 reactions and 8 genes.
The model file names no subsystems; reactions are grouped by the subsystem or pathway that their identifiers have in BiGG, VMH, KEGG or MetaCyc, so a group may be only a fragment of its pathway.

1. Acyl-CoA dehydrogenase (butanoyl-CoA), EC 1.3.1.44, 1.3.1.9, 1.3.99.2
   Crotonoyl-CoA + H+ + NADH -> Butanoyl-CoA + NAD+  (cytosol)
   Genes: k141_82_4

2. Fatty acid  CoA ligase  tetradecanoate
   ATP + CoA + Tetradecanoate (n-C14:0) -> AMP + Diphosphate + Tetradecanoyl-CoA (n-C14:0CoA)  (cytosol)
   Genes: k141_15_91 or k141_24_7 or k141_27_34 or k141_63_228 or k141_70_249 or k141_9_52

3. HBCH
   (S)-3-Hydroxybutanoyl-CoA + 4 H+ -> Crotonyl-CoA + H2O  (cytosol)
   Genes: k141_62_9

4. R hydroxy acyl CoA thioesterase  C40
   (R)-3-Hydroxybutyryl-CoA + H2O -> (R)-3-Hydroxybutanoate + CoA + H+  (cytosol)

Subsystem: Fatty Acid Degradation